Lactobacillus helveticus DPC 4571 (Tjmoutinho/Lactobacillus): Alanine, aspartate and glutamate metabolism
Organism: Lactobacillus helveticus DPC 4571
8 reactions and 7 genes.
The model file names no subsystems; reactions are grouped by the subsystem or pathway that their identifiers have in BiGG, VMH, KEGG or MetaCyc, so a group may be only a fragment of its pathway.

- H2O + NADP + 4-Oxobutanoate → NADPH + Succinate + 2 H+ in the cytosol. Succinate-semialdehyde:NADP+ oxidoreductase (EC 1.2.1.16, 1.2.1.79), encoded by 405566_._6_._peg_._1834.
- H2O + N-Acetyl-L-aspartate ⇌ Acetate + L-Aspartate in the cytosol. N-Acetyl-L-aspartate amidohydrolase (EC 3.5.1.15), encoded by 405566_._6_._peg_._968.
- H2O + ATP + L-Aspartate + L-Glutamine → PPi + AMP + L-Glutamate + 2 H+ + L-Asparagine in the cytosol. L-aspartate:L-glutamine amido-ligase (AMP-forming) (EC 6.3.5.4), encoded by 405566_._6_._peg_._172.
- ATP + NH3 + L-Glutamate → ADP + Phosphate + L-Glutamine + H+ in the cytosol. L-Glutamate:ammonia ligase (ADP-forming) (EC 6.3.1.2), encoded by 405566_._6_._peg_._1642.
- 2-Oxoglutarate + L-Aspartate ⇌ L-Glutamate + Oxaloacetate in the cytosol. L-Aspartate:2-oxoglutarate aminotransferase (EC 2.6.1.1), encoded by 405566_._6_._peg_._818.
- ATP + NH3 + L-Aspartate → PPi + AMP + 2 H+ + L-Asparagine in the cytosol. L-Aspartate:ammonia ligase (AMP-forming) (EC 6.3.1.1, 6.3.5.4), encoded by 405566_._6_._peg_._2154.
- H2O + NAD + 4-Oxobutanoate → NADH + Succinate + 2 H+ in the cytosol. Succinate-semialdehyde:NAD+ oxidoreductase (EC 1.2.1.16, 1.2.1.24), encoded by 405566_._6_._peg_._1834.
- H2O + 2 ATP + CO2 + NH3 ⇌ 2 ADP + Phosphate + 3 H+ + Carbamoylphosphate in the cytosol. Carbon-dioxide:ammonia ligase (ADP-forming,carbamate-phosphorylating) (EC 6.3.4.16, 6.3.4.16-), encoded by 405566_._6_._peg_._256.

Genes: 405566_._6_._peg_._1834, 405566_._6_._peg_._172, 405566_._6_._peg_._968, 405566_._6_._peg_._2154, 405566_._6_._peg_._1642, 405566_._6_._peg_._256, 405566_._6_._peg_._818